Ubiquinone and other terpenoid-quinone biosynthesis in Lentilactobacillus parabuchneri
Subsystem of Lactobacillus parabuchneri strain FAM21823 (Tjmoutinho/Lactobacillus), a genome-scale metabolic model of Lentilactobacillus parabuchneri. It holds 9 reactions and 9 genes.
The model file names no subsystems; reactions are grouped by the subsystem or pathway that their identifiers have in BiGG, VMH, KEGG or MetaCyc, so a group may be only a fragment of its pathway.

1. L-Tyrosine:2-oxoglutarate aminotransferase (rxn00527_c), EC 2.6.1.1, 2.6.1.5, 2.6.1.57
   2-Oxoglutarate + L-Tyrosine <=> L-Glutamate + p-hydroxyphenylpyruvate  (cytosol)
   Genes: (152331_._17_._peg_._1434 or 152331_._17_._peg_._2352 or 152331_._17_._peg_._335 or 152331_._17_._peg_._660 or 152331_._17_._peg_._826) or 152331_._17_._peg_._717 or 152331_._17_._peg_._245

2. O-Succinylbenzoate:CoA ligase (AMP-forming) (rxn02831_c), EC 6.2.1.26
   ATP + CoA + Succinylbenzoate => PPi + AMP + H+ + Succinylbenzoyl-CoA  (cytosol)
   Genes: 152331_._17_._peg_._680

3. 4-(2-carboxyphenyl)-4-oxobutanoyl-CoA dehydratase (cyclizing) (rxn05024_c), EC 4.1.3.36
   H+ + Succinylbenzoyl-CoA => H2O + 1,4-Dihydroxy-2-naphthoyl-CoA  (cytosol)
   Genes: 152331_._17_._peg_._681

4. S-adenosyl-L-methionine:3-(all-trans-octaprenyl)benzene-1,2-diol 2-O-methyltransferase (rxn03395_c), EC 2.1.1.222
   S-Adenosyl-L-methionine + 2-Octaprenyl-6-hydroxyphenol => S-Adenosyl-homocysteine + H+ + 2-Octaprenyl-6-methoxyphenol  (cytosol)

5. all-trans-octaprenyl-diphosphate:4-hydroxybenzoate 3-octaprenyltransferase (rxn03893_c), EC 2.5.1.-, 2.5.1.39
   4-Hydroxybenzoate + Farnesylfarnesylgeraniol => PPi + H+ + 3-Octaprenyl-4-hydroxybenzoate  (cytosol)

6. 3-octaprenyl-4-hydroxybenzoate carboxy-lyase (rxn03393_c), EC 4.1.1.-
   H+ + 3-Octaprenyl-4-hydroxybenzoate => CO2 + 2-Octaprenylphenol  (cytosol)

7. rxn03397_c, EC 2.1.1.201
   S-Adenosyl-L-methionine + 2-Octaprenyl-6-methoxy-1,4-benzoquinone => S-Adenosyl-homocysteine + H+ + 2-Octaprenyl-3-methyl-6-methoxy-1,4-benzoquinone  (cytosol)

8. 2-Octaprenyl-3-methyl-6-methoxy-1,4-benzoquinone ,NADPH2:oxygen oxidoreductase (rxn04139_c), EC 1.14.13.-
   NADPH + O2 + H+ + 2-Octaprenyl-3-methyl-6-methoxy-1,4-benzoquinone => H2O + NADP + 2-Octaprenyl-3-methyl-5-hydroxy-6-methoxy-1,4-benzoquinone  (cytosol)

9. 3-demethylubiquinone-9 3-o-methyltransferase (rxn11946_c), EC 2.1.1.64
   S-Adenosyl-L-methionine + 2-Octaprenyl-3-methyl-5-hydroxy-6-methoxy-1,4-benzoquinone => S-Adenosyl-homocysteine + H+ + Ubiquinone-8  (cytosol)

Genes: 152331_._17_._peg_._1434, 152331_._17_._peg_._2352, 152331_._17_._peg_._335, 152331_._17_._peg_._660, 152331_._17_._peg_._826, 152331_._17_._peg_._717, 152331_._17_._peg_._245, 152331_._17_._peg_._681, 152331_._17_._peg_._680